One subsystem of 55148.0 (lanl/friendlyNets), a genome-scale metabolic model of Deinococcus proteolyticus: 6 reactions and 1 gene.
The model file names no subsystems; reactions are grouped by the subsystem or pathway that their identifiers have in BiGG, VMH, KEGG or MetaCyc, so a group may be only a fragment of its pathway.

reaction | equation | compartment | EC | gene rule | PMID
Biotin:CoA ligase (AMP-forming) | BIOT + ATP -> PPi + Biotinyl-5-AMP | cytosol | 6.2.1.11, 6.3.4.10, 6.3.4.11 | ADY26395.1 | -
Biotinyl-5'-AMP:apo-[carboxylase] ligase (AMP-forming) | Biotinyl-5-AMP + Apo-[carboxylase] <-> AMP + H+ + Holo-[carboxylase] | cytosol | 6.3.4.10, 6.3.4.11, 6.3.4.15 | ADY26395.1 | -
pimelyl-[acyl-carrier protein] methyl ester hydrolase | H2O + O-[S-(6-methoxycarbonylhexanoyl)pantetheine-4'-phosphoryl]-L-serine(1-) residue -> Methanol + 7-Hydroxy-7-oxoheptanoyl-[acyl-carrier protein] | cytosol | 3.1.1.85 | - | -
RXN-11484 | L-Alanine + H+ + 7-Hydroxy-7-oxoheptanoyl-[acyl-carrier protein] -> CO2 + 8-Amino-7-oxononanoate + ACP | cytosol | 2.3.1.47 | - | -
S-Adenosyl-L-methionine:8-amino-7-oxononanoate aminotransferase | 8-Amino-7-oxononanoate + S-Adenosyl-L-methionine -> 7-8-Diaminononanoate + S-Adenosyl-4-methylthio-2-oxobutanoate | cytosol | 2.6.1.62 | - | -
7,8-Diaminononanoate:carbon-dioxide cyclo-ligase | ATP + CO2 + 7-8-Diaminononanoate -> Dethiobiotin + ADP + Phosphate + 3 H+ | cytosol | 6.3.3.3 | - | -

Subsystem: Biotin metabolism